Galactose metabolism in Saccharomyces cerevisiae S288C
Subsystem of Model Exported from COBRA Toolbox (hongzhonglu/yeast_GEM_multi_omics_analysis), a genome-scale metabolic model of Saccharomyces cerevisiae S288C. It holds 5 reactions and 2 genes.

1. UTP-glucose-1-phosphate uridylyltransferase (r_1084)
   D-glucose 1-phosphate + H+ + UTP <=> diphosphate + UDP-D-glucose  (cytoplasm)
   Genes: YHL012W or UGP1 [YKL035W]
   Note: MetaNetX ID curated (PR #220)

2. ATP:D-tagatose 6-phosphotransferase (r_4393)
   ATP + D-tagatose => ADP + H+ + D-tagatofuranose 6-phosphate  (cytoplasm)

3. D-tagatose 6-phosphate 4-epimerase (r_4394)
   D-tagatofuranose 6-phosphate <=> D-fructose 6-phosphate  (cytoplasm)
   Note: added after the Biolog update (PR #149); D-tagatose_C Source

4. a-galactosidase (stachyose) (r_4585)
   H2O + stachyose => D-galactose + raffinose  (cytoplasm)
   Note: metabolites observed in metabolomics data (PR #156)

5. stachyose synthase (r_4586)
   sucrose + stachyose => 2 raffinose  (cytoplasm)
   Note: metabolites observed in metabolomics data (PR #156)